Gut microbiome atlas model msp_0529: Starch and sucrose metabolism
Organism: [Eubacterium] sp. CAG:581 (metagenomic species pangenome msp_0529)
18 reactions.
The model file names no subsystems; reactions are grouped by the subsystem or pathway that their identifiers have in BiGG, VMH, KEGG or MetaCyc, so a group may be only a fragment of its pathway.

- H2O + CELB → 2 beta-D-Glucose in the cytosol. beta-D-Glucoside glucohydrolase (EC 3.2.1.21), no gene assigned.
- H2O + CELB → 2 D-Glucose in the cytosol. 1,4-beta-D-Glucan glucohydrolase (EC 3.2.1.74, 3.2.1.21), no gene assigned.
- Phosphate + H+ + Maltose ⇌ D-Glucose + beta-D-Glucose 1-phosphate in the cytosol. Maltose:orthophosphate 1-beta-D-glucosyltransferase (EC 2.4.1.8), no gene assigned.
- Maltose + Amylotriose ⇌ D-Glucose + Maltotetraose in the cytosol. Amylomaltase (maltotriose) (EC 2.4.1.25), no gene assigned.
- Maltose + Maltotetraose ⇌ D-Glucose + Maltopentaose in the cytosol. Amylomaltase (maltotetraose) (EC 2.4.1.25), no gene assigned.
- Maltose + Maltopentaose ⇌ D-Glucose + Maltohexaose in the cytosol. Amylomaltase (maltopentaose) (EC 2.4.1.25), no gene assigned.
- beta-D-Glucose 1-phosphate ⇌ beta-D-Glucose 6-phosphate in the cytosol. beta-D-Glucose 1-phosphate 1,6-phosphomutase (EC 5.4.2.6), no gene assigned.
- H2O + Trehalose 6-phosphate → D-Glucose + D-glucose-6-phosphate in the cytosol. alpha,alpha-Trehalose-6-phosphate phosphoglucohydrolase (EC 3.2.1.122, 3.2.1.93), no gene assigned.
- UDPglucuronate ⇌ UDPgalacturonate in the cytosol. UDPglucuronate 4-epimerase (EC 5.1.3.6), no gene assigned.
- H+ + Sucrose + Protein N-pros-phosphohistidine → 6-Phosphosucrose + Protein histidine in the cytosol. Protein-N(pai)-phosphohistidine:sugar N(pai)-phosphotransferase (EC 2.7.1.69), no gene assigned.
- Phosphate + H+ + Starch ⇌ Glucose-1-phosphate + Amylose in the cytosol. 1,4-alpha-D-Glucan:orthophosphate alpha-D-glucosyltransferase (EC 2.4.1.1), no gene assigned.
- ATP + Glucose-1-phosphate ⇌ PPi + ADPglucose in the cytosol. ATP:alpha-D-glucose-1-phosphate adenyltransferase (EC 2.7.7.27), no gene assigned.
- CTP + Glucose-1-phosphate ⇌ PPi + CDP-glucose in the cytosol. CTP:D-glucose-1-phosphate cytidylyltransferase (EC 2.7.7.33), no gene assigned.
- H2O + Cyclomaltodextrin → Maltodextrin in the cytosol. Cyclomaltodextrin dextrin-hydrolase (decyclizing) (EC 3.2.1.54), no gene assigned.
- H2O + D-Glucoside → D-Glucose + ROH in the cytosol. D-Glucoside glucohydrolase (EC 3.2.1.21), no gene assigned.
- Starch → 4 D-Glucose + Maltose in the cytosol. 1,4-alpha-D-Glucan maltohydrolase (EC 3.2.1.2), no gene assigned.
- H2O + Maltose → 2 D-Glucose in the cytosol. alpha-D-Glucoside glucohydrolase (EC 3.2.1.20), no gene assigned.
- Maltose ⇌ TRHL in the cytosol. Maltose alpha-D-glucosylmutase (EC 5.4.99.16), no gene assigned.